One subsystem of Path2Models BMID000000141514, a genome-scale metabolic model of Sulfolobus islandicus (strain Y.G.57.14 / Yellowstone #1): 15 reactions and 41 genes.
The model assigns no subsystems; reactions are grouped by the KEGG pathway of their KEGG reaction, so a group may be only a fragment of its pathway. Arrows are two-way because the pipeline did not curate directions.

1. acetyl-CoA:acetoacetyl-CoA C-acetyltransferase (thioester-hydrolysing, carboxymethyl-forming), EC 2.3.3.10, 4.1.3.5
   H(+) + CoA + (3S)-3-hydroxy-3-methylglutaryl-CoA(5-) ⇌ acetoacetyl-CoA(4-) + H2O + acetyl-CoA(4-)  (intracellular)
   Genes: YG5714_RS07795 [YG5714_1591]

2. Acetyl-CoA:acetyl-CoA C-acetyltransferase, EC 2.3.1.16, 2.3.1.9
   CoA + acetoacetyl-CoA(4-) ⇌ 2 acetyl-CoA(4-)  (intracellular)
   Genes: YG5714_RS00865 [YG5714_0177] or YG5714_RS01435 [YG5714_0290] or YG5714_RS03975 [YG5714_0817] or YG5714_RS04965 [YG5714_1016] or YG5714_RS04970 [YG5714_1017] or YG5714_RS12665 [YG5714_2586] or YG5714_RS13995 [YG5714_2863]

3. (R)-Methylmalonyl-CoA CoA-carbonylmutase, EC 5.4.99.2
   succinyl-CoA(5-) ⇌ (R)-methylmalonyl-CoA(5-)  (intracellular)
   Genes: YG5714_RS00380 [YG5714_0078] or YG5714_RS01075 [YG5714_0219]

4. Methylmalonyl-CoA epimerase, EC 5.1.99.1
   (R)-methylmalonyl-CoA(5-) ⇌ (S)-methylmalonyl-CoA(5-)  (intracellular)
   Genes: mce [YG5714_0220]

5. Propanoyl-CoA:carbon-dioxide ligase (ADP-forming), EC 6.4.1.3
   H(+) + (S)-methylmalonyl-CoA(5-) + ADP + phosphate ⇌ ATP + bicarbonate + propionyl-CoA(4-)  (intracellular)
   Genes: YG5714_RS01260 [YG5714_0255] or YG5714_RS01265 [YG5714_0256] or YG5714_RS01270 [YG5714_0257]

6. enzyme N6-(dihydrolipoyl)lysine:NAD+ oxidoreductase, EC 1.8.1.4
   H(+) + NADH(2-) + Enzyme N6-(lipoyl)lysine ⇌ dihydrolipoylprotein + NAD(+)  (intracellular)
   Genes: YG5714_RS03910 [YG5714_0803] or YG5714_RS05330 [YG5714_1101] or YG5714_RS14295 [YG5714_2924] or YG5714_RS12940 [YG5714_2644] or YG5714_RS12945 [YG5714_2645] or YG5714_RS03890 [YG5714_0799] or YG5714_RS03900 [YG5714_0801] or YG5714_RS03905 [YG5714_0802] or YG5714_RS13225 [YG5714_2705] or YG5714_RS13230 [YG5714_2706] or YG5714_RS01775 [YG5714_0360] or YG5714_RS01780 [YG5714_0361] or YG5714_RS01785 [YG5714_0362] or YG5714_RS01840 [YG5714_0373] or YG5714_RS01845 [YG5714_0374] or YG5714_RS01850 [YG5714_0375] or YG5714_RS01855 [YG5714_0376] or YG5714_RS13340 [YG5714_2728] or YG5714_RS13345 [YG5714_2729] or YG5714_RS13350 [YG5714_2730] or porB [YG5714_2731]

7. (S)-2-methylbutanoyl-CoA:enzyme N6-(dihydrolipoyl)lysine S-(2-methylbutanoyl)transferase, EC 2.3.1.168
   dihydrolipoylprotein + 2-methylbutanoyl-CoA ⇌ CoA + [Dihydrolipoyllysine-residue (2-methylpropanoyl)transferase] S-(2-methylbutanoyl)dihydrolipoyllysine  (intracellular)
   Genes: YG5714_RS03910 [YG5714_0803] or YG5714_RS05330 [YG5714_1101] or YG5714_RS14295 [YG5714_2924]

8. R07604, EC 1.2.4.4
   H(+) + [Dihydrolipoyllysine-residue (2-methylpropanoyl)transferase] S-(2-methylbutanoyl)dihydrolipoyllysine + Thiamine diphosphate ⇌ 2-Methyl-1-hydroxybutyl-TPP + Enzyme N6-(lipoyl)lysine  (intracellular)
   Genes: YG5714_RS03910 [YG5714_0803] or YG5714_RS05330 [YG5714_1101] or YG5714_RS14295 [YG5714_2924]

9. R07603, EC 1.2.4.4
   2 H(+) + (S)-3-methyl-2-oxovalerate + Thiamine diphosphate ⇌ CO(2) + 2-Methyl-1-hydroxybutyl-TPP  (intracellular)
   Genes: YG5714_RS03910 [YG5714_0803] or YG5714_RS05330 [YG5714_1101] or YG5714_RS14295 [YG5714_2924]

10. 3-methyl-2-oxobutanoate:ferredoxin oxidoreductase (decarboxylating;CoA-2-methylpropanoylating), EC 1.2.7.7
   H(+) + CO(2) + reduced ferredoxin + isobutyryl-CoA ⇌ CoA + oxidized ferredoxin + 3-methyl-2-oxobutanoate  (intracellular)
   Genes: MetaCyc_GHF0_384_MONOMER or MetaCyc_GHF0_2829_MONOMER

11. L-Valine:2-oxoglutarate aminotransferase, EC 2.6.1.42, 2.6.1.6
   3-methyl-2-oxobutanoate + L-glutamate ⇌ L-valine zwitterion + 2-oxoglutarate  (intracellular)

12. L-Isoleucine:2-oxoglutarate aminotransferase, EC 2.6.1.42, 2.6.1.67
   2-oxoglutarate + L-isoleucine zwitterion ⇌ (S)-3-methyl-2-oxovalerate + L-glutamate  (intracellular)

13. L-Leucine:2-oxoglutarate aminotransferase, EC 2.6.1.42, 2.6.1.6, 2.6.1.67
   4-methyl-2-oxopentanoate + L-glutamate ⇌ L-leucine zwitterion + 2-oxoglutarate  (intracellular)

14. (S)-Methylmalonate semialdehyde:NAD+ oxidoreductase, EC 1.2.1.3
   H2O + NAD(+) + (S)-methylmalonate semialdehyde ⇌ 2 H(+) + NADH(2-) + methylmalonate(2-)  (intracellular)
   Genes: aldhT [YG5714_2379]

15. 3-Hydroxy-2-methylpropanoate:NAD+ oxidoreductase, EC 1.1.1.31, 1.1.1.35
   3-hydroxy-2-isobutyrate + NAD(+) ⇌ H(+) + NADH(2-) + (S)-methylmalonate semialdehyde  (intracellular)
   Genes: YG5714_RS02095 [YG5714_0423] or YG5714_RS06020 [YG5714_1235] or MetaCyc_GHF0_1275_MONOMER

Subsystem: Valine, leucine and isoleucine degradation